aerobic respiration I (cytochrome c) in Nostoc punctiforme
Subsystem of Nostoc-punctiforme (paromita98/RECONSTRUCTION-OF-GENOME-SCALE-METABOLIC-MODEL), a genome-scale metabolic model of Nostoc punctiforme. It holds 10 reactions and 15 genes.

- 4 H+ + O2 + 4 Cytochrome c2+ -> 2 H2O + 4 Cytochrome c3+ in the cytosol. Ferrocytochrome-c:oxygen oxidoreductase (EC 1.9.3.1), encoded by (NC_010628_1_2200826_2199153 or NC_010628_1_423077_424759 or NC_010628_1_4443462_4441804 or NC_010628_1_6835194_6836933) and (NC_010628_1_421932_422918 or NC_010628_1_6834041_6835123) and (NC_010628_1_4441576_4440992 or NC_010628_1_6837212_6837706).
- H+ + NADH + Menaquinone 7 -> NAD + mql7 in the cytosol. quinone reductase (EC 1.6.5.2), no gene assigned.
- H+ + NADH + Q -> NAD + QH2 in the cytosol. NADH:ubiquinone oxidoreductase (EC 1.6.5.9), encoded by (NC_010628_1_1128334_1126964 or NC_010628_1_4643707_4644846 or NC_010628_1_5376221_5375019 or NC_010628_1_629918_628677 or NC_010628_1_7651240_7649744) and NC_010628_1_6940898_6939987.
- Fumarate + Menaquinol 8 -> Succinate + Menaquinone 8 in the cytosol. fumarate reductase (EC 1.3.5.1), encoded by NC_010628_1_3432224_3430503.
- Succinate + Ubiquinone-8 -> Fumarate + Ubiquinol-8 in the cytosol. fumarate reductase complex (i.e. FRD, involved in anaerobic respiration, repressed in aerobic respiration) (EC 1.3.5.1), encoded by NC_010628_1_3432224_3430503.
- Fumarate + 2-Demethylmenaquinol 8 -> Succinate + 2-Demethylmenaquinone 8 in the cytosol. fumarate reductase (EC 1.3.5.1), encoded by NC_010628_1_3432224_3430503.
- Succinate + Ubiquinone-6 -> Fumarate + Ubiquinol-6 in the cytosol. Succinic dehydrogenase (EC 1.3.5.1), encoded by NC_010628_1_3432224_3430503.
- Fumarate [cytosol] + mql7 [extracellular space] <-> Succinate [cytosol] + Menaquinone 7 [extracellular space]. succinate dehydrogenase (menaquinol 7:0 proton) (EC 1.3.5.1), encoded by NC_010628_1_3432224_3430503.
- Fumarate [cytosol] + methymenaquinol 7 [extracellular space] -> Succinate [cytosol] + methylmenaquinone 7 [extracellular space]. succinate dehydrogenase (methylmenaquinol 7: 0proton) (EC 1.3.5.1), encoded by NC_010628_1_3432224_3430503.
- H+ + NADH + 2-Demethylmenaquinone 8 -> NAD + 2-Demethylmenaquinol 8 in the cytosol. quinone reductase (EC 1.6.5.2), no gene assigned.

Genes: NC_010628_1_2200826_2199153, NC_010628_1_423077_424759, NC_010628_1_4443462_4441804, NC_010628_1_6835194_6836933, NC_010628_1_421932_422918, NC_010628_1_6834041_6835123, NC_010628_1_4441576_4440992, NC_010628_1_6837212_6837706, NC_010628_1_1128334_1126964, NC_010628_1_4643707_4644846, NC_010628_1_5376221_5375019, NC_010628_1_629918_628677, NC_010628_1_7651240_7649744, NC_010628_1_6940898_6939987, NC_010628_1_3432224_3430503